AGORA2 Lactobacillus johnsonii FI9785: Thiamine metabolism
Organism: Lactobacillus johnsonii FI9785
12 reactions and 12 genes.
Reactions are grouped by the subsystem they have in other AGORA2 strains.

1. 4-amino-5-hydroxymethyl-2-methylpyrimidine synthetase
   5-amino-1-(5-phospho-D-ribosyl)imidazole + Water -> 4-Amino-5-hydroxymethyl-2-methylpyrimidine + glycolaldehyde + 0.5 O2 + hydrogenphosphate  (cytoplasm)

2. hydroxymethylpyrimidine kinase (ATP), EC 2.7.1.49
   4-Amino-5-hydroxymethyl-2-methylpyrimidine + ATP -> 4-Amino-2-methyl-5-phosphomethylpyrimidine + ADP + proton  (cytoplasm)
   Genes: FI9785_RS08045

3. phosphomethylpyrimidine kinase, EC 2.7.4.7
   4-Amino-2-methyl-5-phosphomethylpyrimidine + ATP -> 2-Methyl-4-amino-5-hydroxymethylpyrimidine diphosphate + ADP  (cytoplasm)
   Genes: 633699.4.1642_18.peg

4. thiamine-phosphate diphosphorylase, EC 2.5.1.3
   2-Methyl-4-amino-5-hydroxymethylpyrimidine diphosphate + 4-Methyl-5-(2-phosphoethyl)-thiazole + proton -> Diphosphate + Thiamin monophosphate  (cytoplasm)

5. thiamine-phosphate kinase, EC 2.7.4.16
   ATP + Thiamin monophosphate -> ADP + Thiamine diphosphate  (cytoplasm)
   Genes: FI9785_RS04365 or WP_012846136.1

6. 4-amino-2-methyl-5-phosphomethylpyrimidine synthetase
   5-amino-1-(5-phospho-D-ribosyl)imidazole + Water + Nicotinamide adenine dinucleotide -> 4-Amino-2-methyl-5-phosphomethylpyrimidine + 2 Formate + 3 proton + Nicotinamide adenine dinucleotide - reduced  (cytoplasm)

7. tRNA uracil 4-sulfurtransferase
   Adenylyl-[ThiS protein] + S-sulfanylcysteine-[IscS protein] + Nicotinamide adenine dinucleotide phosphate - reduced <-> AMP + HS-[IscS protein] + Nicotinamide adenine dinucleotide phosphate + Thiocarboxy-[ThiS protein]  (cytoplasm)
   Genes: 633699.4.1179_15.peg

8. thiazole phosphate synthesis
   ATP + L-cysteine + 1-deoxy-D-xylulose 5-phosphate + L-tyrosine -> 4-Hydroxy-benzyl alcohol + 4-Methyl-5-(2-phosphoethyl)-thiazole + L-alanine + AMP + Carbon dioxide + Water + proton + Diphosphate  (cytoplasm)
   Genes: unknown genes and (WP_012846352.1 or WP_004894202.1 or FI9785_RS05655 or FI9785_RS05495)

9. Thiamin Pyrophosphokinase (Ec 2.7.6.2)
   ATP + Thiamin -> AMP + proton + Thiamine diphosphate  (cytoplasm)
   Genes: FI9785_RS03200

10. thiamine kinase, EC 2.7.1.89
   ATP + Thiamin -> ADP + proton + Thiamin monophosphate  (cytoplasm)

11. thiaminase, EC 3.5.99.2
   Water + Thiamin -> 4-Amino-5-hydroxymethyl-2-methylpyrimidine + 4-Methyl-5-(2-hydroxyethyl)-thiazole + proton  (cytoplasm)
   Genes: FI9785_RS08405 or WP_012846808.1

12. hydroxyethylthiazole kinase, EC 2.7.1.50
   4-Methyl-5-(2-hydroxyethyl)-thiazole + ATP -> 4-Methyl-5-(2-phosphoethyl)-thiazole + ADP + proton  (cytoplasm)

Genes: FI9785_RS08045, 633699.4.1642_18.peg, 633699.4.1179_15.peg, WP_012846352.1, WP_004894202.1, FI9785_RS05655, FI9785_RS05495, FI9785_RS03200, FI9785_RS08405, WP_012846808.1, FI9785_RS04365, WP_012846136.1